Cardiolipin Biosynthesis CL(10:0/15:0/22:0/i-24:0) (SMP0599804)

Organism: Rattus norvegicus
Category: Metabolite Pathway / Metabolic
Propagated by homology from SMP0177944

Summary:
Cardiolipin (CL) is an important component of the inner mitochondrial membrane where it constitutes about 20% of the total lipid composition. It is essential for the optimal function of numerous enzymes that are involved in mitochondrial energy metabolism (Wikipedia). Cardiolipin biosynthesis occurs mainly in the mitochondria, but there also exists an alternative synthesis route for CDP-diacylglycerol that takes place in the endoplasmic reticulum. This second route may supplement this pathway. All membrane-localized enzymes are coloured dark green in the image. First, dihydroxyacetone phosphate (or glycerone phosphate) from glycolysis is used by the cytosolic enzyme glycerol-3-phosphate dehydrogenase [NAD(+)] to synthesize sn-glycerol 3-phosphate. Second, the mitochondrial outer membrane enzyme glycerol-3-phosphate acyltransferase esterifies an acyl-group to the sn-1 position of sn-glycerol 3-phosphate to form 1-acyl-sn-glycerol 3-phosphate (lysophosphatidic acid or LPA). Third, the enzyme 1-acyl-sn-glycerol-3-phosphate acyltransferase converts LPA into phosphatidic acid (PA or 1,2-diacyl-sn-glycerol 3-phosphate) by esterifying an acyl-group to the sn-2 position of the glycerol backbone. PA is then transferred to the inner mitochondrial membrane to continue cardiolipin synthesis. Fourth, magnesium-dependent phosphatidate cytidylyltransferase catalyzes the conversion of PA into CDP-diacylglycerol. Fifth, CDP-diacylglycerol--glycerol-3-phosphate 3-phosphatidyltransferase synthesizes phosphatidylglycerophosphate (PGP). Sixth, phosphatidylglycerophosphatase and protein-tyrosine phosphatase dephosphorylates PGP to form phosphatidylglycerol (PG). Last, cardiolipin synthase catalyzes the synthesis of cardiolipin by transferring a phosphatidyl group from a second CDP-diacylglycerol to PG. It requires a divalent metal cation cofactor.

References:
PMID 15057822, PMID 22673903, PMID 15489334, PMID 15632090